A KEGG organism pathway
Organism: Rahnella aceris ZF458 (Prokaryotes > Bacteria > Enterobacteria > Rahnella)
Genes are placed on KEGG's reference pathway by orthology. The organism may not use every step.

## Reaction sequence 1
1) 6-Sulfo-beta-D-quinovose <=> 6-Deoxy-6-sulfo-D-fructose (R10765, EC 5.3.1.31). Catalysed by sulfoquinovose isomerase: yihS (JHW33_14710).
2) 6-Deoxy-6-sulfo-D-fructose => 6-Deoxy-6-sulfo-D-fructose 1-phosphate. ATP + 6-Deoxy-6-sulfo-D-fructose <=> ADP + 6-Deoxy-6-sulfo-D-fructose 1-phosphate (R10970, EC 2.7.1.184). Catalysed by sulfofructose kinase: JHW33_14725.
3) 6-Deoxy-6-sulfo-D-fructose 1-phosphate => (2S)-3-Sulfolactaldehyde. 6-Deoxy-6-sulfo-D-fructose 1-phosphate <=> Glycerone phosphate + (2S)-3-Sulfolactaldehyde (R10760, EC 4.1.2.57). Catalysed by sulfofructosephosphate aldolase: yihT (JHW33_14715).
4) (2S)-3-Sulfolactaldehyde => (2S)-2,3-Dihydroxypropane-1-sulfonate. (2S)-2,3-Dihydroxypropane-1-sulfonate + NAD+ <=> (2S)-3-Sulfolactaldehyde + NADH + H+ (R10719, EC 1.1.1.373). Catalysed by 4-hydroxybutyrate dehydrogenase / sulfolactaldehyde 3-reductase: yihU (JHW33_14720).

## Further reactions
(2R)-3-Sulfolactate <=> 3-Sulfopyruvate. (2R)-3-Sulfolactate + NAD+ <=> 3-Sulfopyruvate + NADH + H+ (R07136, EC 1.1.1.37). Catalysed by malate dehydrogenase: mdh (JHW33_18970).

## Other genes on the map
JHW33_14705: alpha-glucosidase [K15922; EC 3.2.1.199]

The pathway described above: Sulfoquinovose metabolism - Rahnella aceris ZF458
KEGG pathway race00566

## Modules complete in this genome
Sulfoquinovose degradation, sulfoglycolytic Embden-Meyerhof pathway, beta-sulfoquinovose => (S)-DHPS (M01049)
